One subsystem of AGORA2 Escherichia coli P0299438 6, a genome-scale metabolic model of Escherichia coli P0299438 6, version 2.01: 1144 reactions (part 2 of 5).

215. Glucuronate transport in via proton symport AM1c-glucuronide (cyclosporine), periplasmatic
   AM1c-glucuronide (cyclosporine) [periplasm] + proton [periplasm] → AM1c-glucuronide (cyclosporine) [cytosol] + proton [cytosol]

216. N-(4-Hydroxyphenyl)Propanamide Glucuronide (AM5 Glucuronide) diffusion extracellular to periplasm
   N-(4-Hydroxyphenyl)Propanamide Glucuronide (AM5 Glucuronide) [extracellular space] ⇌ N-(4-Hydroxyphenyl)Propanamide Glucuronide (AM5 Glucuronide) [periplasm]

217. Glucuronate transport in via proton symport N-(4-Hydroxyphenyl)Propanamide Glucuronide (AM5 Glucuronide), periplasmatic
   N-(4-Hydroxyphenyl)Propanamide Glucuronide (AM5 Glucuronide) [periplasm] + proton [periplasm] → N-(4-Hydroxyphenyl)Propanamide Glucuronide (AM5 Glucuronide) [cytosol] + proton [cytosol]

218. beta-glucuronidase reaction product export N-(4-Hydroxyphenyl)Propanamide (AM5), periplasmatic
   N-(4-Hydroxyphenyl)Propanamide (AM5) [cytosol] → N-(4-Hydroxyphenyl)Propanamide (AM5) [periplasm]

219. N-(4-Hydroxyphenyl)Propanamide (AM5) diffusion extracellular to periplasm
   N-(4-Hydroxyphenyl)Propanamide (AM5) [extracellular space] ⇌ N-(4-Hydroxyphenyl)Propanamide (AM5) [periplasm]

220. Desmethylnoralfentanil Glucuronide (AM6 Glucuronide) diffusion extracellular to periplasm
   Desmethylnoralfentanil Glucuronide (AM6 Glucuronide) [extracellular space] ⇌ Desmethylnoralfentanil Glucuronide (AM6 Glucuronide) [periplasm]

221. Glucuronate transport in via proton symport Desmethylnoralfentanil Glucuronide (AM6 Glucuronide), periplasmatic
   Desmethylnoralfentanil Glucuronide (AM6 Glucuronide) [periplasm] + proton [periplasm] → Desmethylnoralfentanil Glucuronide (AM6 Glucuronide) [cytosol] + proton [cytosol]

222. beta-glucuronidase reaction product export Desmethylnoralfentanil (AM6), periplasmatic
   Desmethylnoralfentanil (AM6) [cytosol] → Desmethylnoralfentanil (AM6) [periplasm]

223. Desmethylnoralfentanil (AM6) diffusion extracellular to periplasm
   Desmethylnoralfentanil (AM6) [extracellular space] ⇌ Desmethylnoralfentanil (AM6) [periplasm]

224. Carboxylamiodarone Glucuronide (M19) diffusion extracellular to periplasm
   Carboxylamiodarone Glucuronide (M19) [extracellular space] ⇌ Carboxylamiodarone Glucuronide (M19) [periplasm]

225. Glucuronate transport in via proton symport Carboxylamiodarone Glucuronide (M19), periplasmatic
   Carboxylamiodarone Glucuronide (M19) [periplasm] + proton [periplasm] → Carboxylamiodarone Glucuronide (M19) [cytosol] + proton [cytosol]

226. beta-glucuronidase reaction product export Carboxylamiodarone (M12), periplasmatic
   Carboxylamiodarone (M12) [cytosol] → Carboxylamiodarone (M12) [periplasm]

227. Carboxylamiodarone (M12) diffusion extracellular to periplasm
   Carboxylamiodarone (M12) [extracellular space] ⇌ Carboxylamiodarone (M12) [periplasm]

228. Amiodarone Glucuronide (M16) diffusion extracellular to periplasm
   Amiodarone Glucuronide (M16) [extracellular space] ⇌ Amiodarone Glucuronide (M16) [periplasm]

229. Glucuronate transport in via proton symport Amiodarone Glucuronide (M16), periplasmatic
   Amiodarone Glucuronide (M16) [periplasm] + proton [periplasm] → Amiodarone Glucuronide (M16) [cytosol] + proton [cytosol]

230. beta-glucuronidase reaction product export Amiodarone, periplasmatic
   Amiodarone [cytosol] → Amiodarone [periplasm]

231. Amiodarone diffusion extracellular to periplasm
   Amiodarone [extracellular space] ⇌ Amiodarone [periplasm]

232. Amantadine M6 Glucuronide diffusion extracellular to periplasm
   Amantadine M6 Glucuronide [extracellular space] ⇌ Amantadine M6 Glucuronide [periplasm]

233. Glucuronate transport in via proton symport Amantadine M6 Glucuronide, periplasmatic
   Amantadine M6 Glucuronide [periplasm] + proton [periplasm] → Amantadine M6 Glucuronide [cytosol] + proton [cytosol]

234. beta-glucuronidase reaction product export Oxidation Product Of M3 M6, periplasmatic
   Oxidation Product Of M3 M6 [cytosol] → Oxidation Product Of M3 M6 [periplasm]

235. Oxidation Product Of M3 M6 diffusion extracellular to periplasm
   Oxidation Product Of M3 M6 [extracellular space] ⇌ Oxidation Product Of M3 M6 [periplasm]

236. 4-Aminobenzoylglycine Glucuronide diffusion extracellular to periplasm
   4-Aminobenzoylglycine Glucuronide [extracellular space] ⇌ 4-Aminobenzoylglycine Glucuronide [periplasm]

237. Glucuronate transport in via proton symport 4-Aminobenzoylglycine Glucuronide, periplasmatic
   4-Aminobenzoylglycine Glucuronide [periplasm] + proton [periplasm] → 4-Aminobenzoylglycine Glucuronide [cytosol] + proton [cytosol]

238. beta-glucuronidase reaction product export 4-Aminobenzoylglycine, periplasmatic
   4-Aminobenzoylglycine [cytosol] → 4-Aminobenzoylglycine [periplasm]

239. 4-Aminobenzoylglycine diffusion extracellular to periplasm
   4-Aminobenzoylglycine [extracellular space] ⇌ 4-Aminobenzoylglycine [periplasm]

240. 7-Amino Nitrozepam diffusion extracellular to periplasm
   7-Amino Nitrozepam [extracellular space] ⇌ 7-Amino Nitrozepam [periplasm]

241. L-arabinose diffusion extracellular to periplasm
   L-arabinose [extracellular space] ⇌ L-arabinose [periplasm]

242. L-arabinose transport via ABC system, periplasmatic, EC 3.6.3.17
   L-arabinose [periplasm] + ATP [cytosol] + Water [cytosol] → ADP [cytosol] + L-arabinose [cytosol] + proton [cytosol] + hydrogenphosphate [cytosol]

243. Arbutin diffusion extracellular to periplasm
   Arbutin [extracellular space] ⇌ Arbutin [periplasm]

244. arbutin transport via PEP:Pyr PTS, periplasmatic
   Arbutin [periplasm] + Phosphoenolpyruvate [cytosol] → Arbutin 6-phosphate [cytosol] + Pyruvate [cytosol]

245. L-arginine diffusion extracellular to periplasm
   L-arginine [extracellular space] ⇌ L-arginine [periplasm]

246. Y+Lat2 Utilized Transport, periplasmatic
   L-arginine [periplasm] + Ornithine [cytosol] ⇌ L-arginine [cytosol] + Ornithine [periplasm]

247. ornithine transport via ABC system, periplasmatic, EC 3.6.3.21
   ATP [cytosol] + Water [cytosol] + Ornithine [periplasm] → ADP [cytosol] + proton [cytosol] + Ornithine [cytosol] + hydrogenphosphate [cytosol]

248. putrescine/ornithine antiporter, periplasmatic
   Ornithine [cytosol] + Putrescine [periplasm] ⇌ Ornithine [periplasm] + Putrescine [cytosol]

249. Ornithine diffusion extracellular to periplasm
   Ornithine [extracellular space] ⇌ Ornithine [periplasm]

250. putrescine excretion (cytosol to extracellular), periplasmatic
   Putrescine [cytosol] → Putrescine [periplasm]

251. Putrescine-ABC transport, periplasmatic, EC 3.6.3.31
   ATP [cytosol] + Water [cytosol] + Putrescine [periplasm] → ADP [cytosol] + proton [cytosol] + hydrogenphosphate [cytosol] + Putrescine [cytosol]

252. putrescine transport in via proton symport, periplasmatic
   proton [periplasm] + Putrescine [periplasm] → proton [cytosol] + Putrescine [cytosol]

253. Putrescine diffusion extracellular to periplasm
   Putrescine [extracellular space] ⇌ Putrescine [periplasm]

254. L-asparagine diffusion extracellular to periplasm
   L-asparagine [extracellular space] ⇌ L-asparagine [periplasm]

255. L-asparagine reversible transport via proton symport, periplasmatic
   L-asparagine [periplasm] + proton [periplasm] ⇌ L-asparagine [cytosol] + proton [cytosol]

256. arsenite diffusion extracellular to periplasm
   arsenite [extracellular space] ⇌ arsenite [periplasm]

257. arsenite transport via diffusion, periplasmatic
   arsenite [periplasm] ⇌ arsenite [cytosol]

258. arsenate diffusion extracellular to periplasm
   arsenate [extracellular space] ⇌ arsenate [periplasm]

259. Arsenate transport via permease, periplasmatic
   arsenate [periplasm] ⇌ arsenate [cytosol]

260. L-aspartate diffusion extracellular to periplasm
   L-aspartate [extracellular space] ⇌ L-aspartate [periplasm]

261. L-aspartate transport via ABC system, periplasmatic, EC 3.6.3.21
   L-aspartate [periplasm] + ATP [cytosol] + Water [cytosol] → ADP [cytosol] + L-aspartate [cytosol] + proton [cytosol] + hydrogenphosphate [cytosol]

262. Aspartate transport via proton symport (2 H) irreversible, periplasmatic
   L-aspartate [periplasm] + 2 proton [periplasm] → L-aspartate [cytosol] + 2 proton [cytosol]

263. L-asparate transport via proton symport (3 H), periplasmatic
   L-aspartate [periplasm] + 3 proton [periplasm] → L-aspartate [cytosol] + 3 proton [cytosol]

264. beta-glucuronidase reaction product export atorvastatin-acid, periplasmatic
   atorvastatin-acid [cytosol] → atorvastatin-acid [periplasm]

265. atorvastatin-acid diffusion extracellular to periplasm
   atorvastatin-acid [extracellular space] ⇌ atorvastatin-acid [periplasm]

266. atorvastatin-acyl-glucuronide / G2 diffusion extracellular to periplasm
   atorvastatin-acyl-glucuronide / G2 [extracellular space] ⇌ atorvastatin-acyl-glucuronide / G2 [periplasm]

267. Glucuronate transport in via proton symport atorvastatin-acyl-glucuronide / G2, periplasmatic
   atorvastatin-acyl-glucuronide / G2 [periplasm] + proton [periplasm] → atorvastatin-acyl-glucuronide / G2 [cytosol] + proton [cytosol]

268. atorvastatin-ether-glucuronide -G1 diffusion extracellular to periplasm
   atorvastatin-ether-glucuronide -G1 [extracellular space] ⇌ atorvastatin-ether-glucuronide -G1 [periplasm]

269. Glucuronate transport in via proton symport atorvastatin-ether-glucuronide -G1, periplasmatic
   atorvastatin-ether-glucuronide -G1 [periplasm] + proton [periplasm] → atorvastatin-ether-glucuronide -G1 [cytosol] + proton [cytosol]

270. atorvastatin-lactone-ether-glucuronide / G3 diffusion extracellular to periplasm
   atorvastatin-lactone-ether-glucuronide / G3 [extracellular space] ⇌ atorvastatin-lactone-ether-glucuronide / G3 [periplasm]

271. Glucuronate transport in via proton symport atorvastatin-lactone-ether-glucuronide / G3, periplasmatic
   atorvastatin-lactone-ether-glucuronide / G3 [periplasm] + proton [periplasm] → atorvastatin-lactone-ether-glucuronide / G3 [cytosol] + proton [cytosol]

272. beta-glucuronidase reaction product export atorvastatin-lactone, periplasmatic
   atorvastatin-lactone [cytosol] → atorvastatin-lactone [periplasm]

273. atorvastatin-lactone diffusion extracellular to periplasm
   atorvastatin-lactone [extracellular space] ⇌ atorvastatin-lactone [periplasm]

274. Bis-(P-Hydroxy-Phenyl)-Pyridyl-2-Methane Glucuronide diffusion extracellular to periplasm
   Bis-(P-Hydroxy-Phenyl)-Pyridyl-2-Methane Glucuronide [extracellular space] ⇌ Bis-(P-Hydroxy-Phenyl)-Pyridyl-2-Methane Glucuronide [periplasm]

275. Glucuronate transport in via proton symport Bis-(P-Hydroxy-Phenyl)-Pyridyl-2-Methane Glucuronide, periplasmatic
   Bis-(P-Hydroxy-Phenyl)-Pyridyl-2-Methane Glucuronide [periplasm] + proton [periplasm] → Bis-(P-Hydroxy-Phenyl)-Pyridyl-2-Methane Glucuronide [cytosol] + proton [cytosol]

276. beta-glucuronidase reaction product export (Bis-(P-Hydroxyphenyl)-Pyridyl-2-Methane, periplasmatic
   (Bis-(P-Hydroxyphenyl)-Pyridyl-2-Methane [cytosol] → (Bis-(P-Hydroxyphenyl)-Pyridyl-2-Methane [periplasm]

277. (Bis-(P-Hydroxyphenyl)-Pyridyl-2-Methane diffusion extracellular to periplasm
   (Bis-(P-Hydroxyphenyl)-Pyridyl-2-Methane [extracellular space] ⇌ (Bis-(P-Hydroxyphenyl)-Pyridyl-2-Methane [periplasm]

278. beta-glucuronidase reaction product export BILR 355, periplasmatic
   BILR 355 [cytosol] → BILR 355 [periplasm]

279. BILR 355 diffusion extracellular to periplasm
   BILR 355 [extracellular space] ⇌ BILR 355 [periplasm]

280. BILR M10 diffusion extracellular to periplasm
   BILR M10 [extracellular space] ⇌ BILR M10 [periplasm]

281. Glucuronate transport in via proton symport BILR M10, periplasmatic
   BILR M10 [periplasm] + proton [periplasm] → BILR M10 [cytosol] + proton [cytosol]

282. BILR M12 diffusion extracellular to periplasm
   BILR M12 [extracellular space] ⇌ BILR M12 [periplasm]

283. Glucuronate transport in via proton symport BILR M12, periplasmatic
   BILR M12 [periplasm] + proton [periplasm] → BILR M12 [cytosol] + proton [cytosol]

284. beta-glucuronidase reaction product export BILR M14, periplasmatic
   BILR M14 [cytosol] → BILR M14 [periplasm]

285. BILR M14 diffusion extracellular to periplasm
   BILR M14 [extracellular space] ⇌ BILR M14 [periplasm]

286. BILR M15 diffusion extracellular to periplasm
   BILR M15 [extracellular space] ⇌ BILR M15 [periplasm]

287. Glucuronate transport in via proton symport BILR M15, periplasmatic
   BILR M15 [periplasm] + proton [periplasm] → BILR M15 [cytosol] + proton [cytosol]

288. BILR M16 diffusion extracellular to periplasm
   BILR M16 [extracellular space] ⇌ BILR M16 [periplasm]

289. Glucuronate transport in via proton symport BILR M16, periplasmatic
   BILR M16 [periplasm] + proton [periplasm] → BILR M16 [cytosol] + proton [cytosol]

290. beta-glucuronidase reaction product export BILR M7, periplasmatic
   BILR M7 [cytosol] → BILR M7 [periplasm]

291. BILR M7 diffusion extracellular to periplasm
   BILR M7 [extracellular space] ⇌ BILR M7 [periplasm]

292. Bosentan Glucuronide diffusion extracellular to periplasm
   Bosentan Glucuronide [extracellular space] ⇌ Bosentan Glucuronide [periplasm]

293. Glucuronate transport in via proton symport Bosentan Glucuronide, periplasmatic
   Bosentan Glucuronide [periplasm] + proton [periplasm] → Bosentan Glucuronide [cytosol] + proton [cytosol]

294. beta-glucuronidase reaction product export Bosentan, periplasmatic
   Bosentan [cytosol] → Bosentan [periplasm]

295. Bosentan diffusion extracellular to periplasm
   Bosentan [extracellular space] ⇌ Bosentan [periplasm]

296. Biotin diffusion extracellular to periplasm
   Biotin [extracellular space] ⇌ Biotin [periplasm]

297. Biotin uptake via permease (reversible), periplasmatic
   Biotin [periplasm] ⇌ Biotin [cytosol]

298. butanesulfonate diffusion extracellular to periplasm
   butanesulfonate [extracellular space] ⇌ butanesulfonate [periplasm]

299. butanesulfonate transport via ABC system, periplasmatic
   ATP [cytosol] + butanesulfonate [periplasm] + Water [cytosol] → ADP [cytosol] + butanesulfonate [cytosol] + proton [cytosol] + hydrogenphosphate [cytosol]

300. Benzamide transport via proton symport, periplasm
   Benzamide [periplasm] + proton [periplasm] ⇌ Benzamide [cytosol] + proton [cytosol]

301. Benzoic Acid Glucuronide diffusion extracellular to periplasm
   Benzoic Acid Glucuronide [extracellular space] ⇌ Benzoic Acid Glucuronide [periplasm]

302. Glucuronate transport in via proton symport Benzoic Acid Glucuronide, periplasmatic
   Benzoic Acid Glucuronide [periplasm] + proton [periplasm] → Benzoic Acid Glucuronide [cytosol] + proton [cytosol]

303. beta-glucuronidase reaction product export Benzoate, periplasmatic
   benzoate [cytosol] → benzoate [periplasm]

304. benzoate diffusion extracellular to periplasm
   benzoate [extracellular space] ⇌ benzoate [periplasm]

305. chenodeoxycholate diffusion extracellular to periplasm
   chenodeoxycholate [extracellular space] ⇌ chenodeoxycholate [periplasm]

306. Bile acid transport, chenodeoxycholate, periplasmatic
   chenodeoxycholate [periplasm] + proton [periplasm] ⇌ chenodeoxycholate [cytosol] + proton [cytosol]

307. calcium(2+) diffusion extracellular to periplasm, EC 3.6.3.8
   calcium(2+) [extracellular space] ⇌ calcium(2+) [periplasm]

308. Calcium transport via proton antiport, irreversible, periplasmatic
   calcium(2+) [periplasm] + proton [cytosol] → calcium(2+) [cytosol] + proton [periplasm]

309. S-carboxy ibuprofen glucuronide diffusion extracellular to periplasm
   S-carboxy ibuprofen glucuronide [extracellular space] ⇌ S-carboxy ibuprofen glucuronide [periplasm]

310. Glucuronate transport in via proton symport (in),S-carboxy ibuprofen glucuronide, periplasmatic
   S-carboxy ibuprofen glucuronide [periplasm] + proton [periplasm] → S-carboxy ibuprofen glucuronide [cytosol] + proton [cytosol]

311. beta-glucuronidase reaction product export,S-carboxy ibuprofen, periplasmatic
   S-carboxy ibuprofen [cytosol] → S-carboxy ibuprofen [periplasm]

312. S-carboxy ibuprofen diffusion extracellular to periplasm
   S-carboxy ibuprofen [extracellular space] ⇌ S-carboxy ibuprofen [periplasm]

313. Cob(I)alamin diffusion extracellular to periplasm
   Cob(I)alamin [extracellular space] ⇌ Cob(I)alamin [periplasm]

314. Cob(1)alamin transport via ABC system, periplasmatic, EC 3.6.3.33
   ATP [cytosol] + Cob(I)alamin [periplasm] + Water [cytosol] → ADP [cytosol] + Cob(I)alamin [cytosol] + proton [cytosol] + hydrogenphosphate [cytosol]

315. Cobalamin secretion, periplasmatic
   Cob(I)alamin [cytosol] → Cob(I)alamin [periplasm]

316. Cob(II)alamin diffusion extracellular to periplasm
   Cob(II)alamin [extracellular space] ⇌ Cob(II)alamin [periplasm]

317. Cob(II)alamin transport via ABC system, periplasmatic
   ATP [cytosol] + Cob(II)alamin [periplasm] + Water [cytosol] → ADP [cytosol] + Cob(II)alamin [cytosol] + proton [cytosol] + hydrogenphosphate [cytosol]

318. Carbamazepine Glucuronide diffusion extracellular to periplasm
   Carbamazepine Glucuronide [extracellular space] ⇌ Carbamazepine Glucuronide [periplasm]

319. Glucuronate transport in via proton symport Carbamazepine Glucuronide, periplasmatic
   Carbamazepine Glucuronide [periplasm] + proton [periplasm] → Carbamazepine Glucuronide [cytosol] + proton [cytosol]

320. beta-glucuronidase reaction product export Carbamazepine, periplasmatic
   Carbamazepine [cytosol] → Carbamazepine [periplasm]

321. Carbamazepine diffusion extracellular to periplasm
   Carbamazepine [extracellular space] ⇌ Carbamazepine [periplasm]

322. cadmium transport out via ABC system, periplasmatic
   ATP [cytosol] + Cadmium [cytosol] + Water [cytosol] → ADP [cytosol] + Cadmium [periplasm] + proton [cytosol] + hydrogenphosphate [cytosol]

323. Cadmium diffusion extracellular to periplasm
   Cadmium [extracellular space] ⇌ Cadmium [periplasm]

324. CD6168 Glucuronide diffusion extracellular to periplasm
   CD6168 Glucuronide [extracellular space] ⇌ CD6168 Glucuronide [periplasm]

325. Glucuronate transport in via proton symport CD6168 Glucuronide, periplasmatic
   CD6168 Glucuronide [periplasm] + proton [periplasm] → CD6168 Glucuronide [cytosol] + proton [cytosol]

326. beta-glucuronidase reaction product export CD6168, periplasmatic
   CD6168 [cytosol] → CD6168 [periplasm]

327. CD6168 diffusion extracellular to periplasm
   CD6168 [extracellular space] ⇌ CD6168 [periplasm]

328. cellobiose diffusion extracellular to periplasm
   cellobiose [extracellular space] ⇌ cellobiose [periplasm]

329. cellobiose transport via PEPPyr PTS, periplasmatic
   cellobiose [periplasm] + Phosphoenolpyruvate [cytosol] → 6-Phospho-beta-D-glucosyl-(1,4)-D-glucose [cytosol] + Pyruvate [cytosol]

330. L-cysteinylglycine diffusion extracellular to periplasm
   L-cysteinylglycine [extracellular space] ⇌ L-cysteinylglycine [periplasm]

331. L-cysteinylglycine transport via ABC system, periplasmatic
   ATP [cytosol] + L-cysteinylglycine [periplasm] + Water [cytosol] → ADP [cytosol] + L-cysteinylglycine [cytosol] + proton [cytosol] + hydrogenphosphate [cytosol]

332. Chloramphenicol 3-Glucuronide diffusion extracellular to periplasm
   Chloramphenicol 3-Glucuronide [extracellular space] ⇌ Chloramphenicol 3-Glucuronide [periplasm]

333. Glucuronate transport in via proton symport Chloramphenicol 3-Glucuronide, periplasmatic
   Chloramphenicol 3-Glucuronide [periplasm] + proton [periplasm] → Chloramphenicol 3-Glucuronide [cytosol] + proton [cytosol]

334. beta-glucuronidase reaction product export Chloramphenicol, periplasmatic
   Chloramphenicol [cytosol] → Chloramphenicol [periplasm]

335. Chloramphenicol diffusion extracellular to periplasm
   Chloramphenicol [extracellular space] ⇌ Chloramphenicol [periplasm]

336. Cholate diffusion extracellular to periplasm
   Cholate [extracellular space] ⇌ Cholate [periplasm]

337. Bile acid transport, cholate, periplasmatic
   Cholate [periplasm] + proton [periplasm] ⇌ Cholate [cytosol] + proton [cytosol]

338. Choline diffusion extracellular to periplasm
   Choline [extracellular space] ⇌ Choline [periplasm]

339. choline transport via proton symport, reversible, periplasmatic
   Choline [periplasm] + proton [periplasm] ⇌ Choline [cytosol] + proton [cytosol]

340. Citrate diffusion extracellular to periplasm
   Citrate [extracellular space] ⇌ Citrate [periplasm]

341. Citrate transport via succinate antiport, periplasmatic
   Citrate [periplasm] + Succinate [cytosol] ⇌ Citrate [cytosol] + Succinate [periplasm]

342. succinate transport via proton symport (2 H), periplasmatic
   2 proton [periplasm] + Succinate [periplasm] → 2 proton [cytosol] + Succinate [cytosol]

343. Succinate transport via diffusion, periplasmatic
   Succinate [cytosol] ⇌ Succinate [periplasm]

344. Succintate transport via proton symport (3 H), periplasmatic
   3 proton [periplasm] + Succinate [periplasm] → 3 proton [cytosol] + Succinate [cytosol]

345. Succinate diffusion extracellular to periplasm
   Succinate [extracellular space] ⇌ Succinate [periplasm]

346. iron (III) dicitrate transport via ABC system, periplasmatic
   ATP [cytosol] + 2 Citrate [periplasm] + Fe3+ [periplasm] + Water [cytosol] → ADP [cytosol] + 2 Citrate [cytosol] + Fe3+ [cytosol] + proton [cytosol] + hydrogenphosphate [cytosol]

347. Carboxycelecoxib Glucuronide diffusion extracellular to periplasm
   Carboxycelecoxib Glucuronide [extracellular space] ⇌ Carboxycelecoxib Glucuronide [periplasm]

348. Glucuronate transport in via proton symport Carboxycelecoxib Glucuronide, periplasmatic
   Carboxycelecoxib Glucuronide [periplasm] + proton [periplasm] → Carboxycelecoxib Glucuronide [cytosol] + proton [cytosol]

349. beta-glucuronidase reaction product export Carboxycelecoxib, periplasmatic
   Carboxycelecoxib [cytosol] → Carboxycelecoxib [periplasm]

350. Carboxycelecoxib diffusion extracellular to periplasm
   Carboxycelecoxib [extracellular space] ⇌ Carboxycelecoxib [periplasm]

351. Celecoxib Glucuronide diffusion extracellular to periplasm
   Celecoxib Glucuronide [extracellular space] ⇌ Celecoxib Glucuronide [periplasm]

352. Glucuronate transport in via proton symport Celecoxib Glucuronide, periplasmatic
   Celecoxib Glucuronide [periplasm] + proton [periplasm] → Celecoxib Glucuronide [cytosol] + proton [cytosol]

353. beta-glucuronidase reaction product export Celecoxib, periplasmatic
   Celecoxib [cytosol] → Celecoxib [periplasm]

354. Celecoxib diffusion extracellular to periplasm
   Celecoxib [extracellular space] ⇌ Celecoxib [periplasm]

355. beta-glucuronidase reaction product export Clopidogrel Carboxylic Acid, periplasmatic
   Clopidogrel Carboxylic Acid [cytosol] → Clopidogrel Carboxylic Acid [periplasm]

356. Clopidogrel Carboxylic Acid diffusion extracellular to periplasm
   Clopidogrel Carboxylic Acid [extracellular space] ⇌ Clopidogrel Carboxylic Acid [periplasm]

357. Clopidogrel Acyl-Beta-D-Glucuronide diffusion extracellular to periplasm
   Clopidogrel Acyl-Beta-D-Glucuronide [extracellular space] ⇌ Clopidogrel Acyl-Beta-D-Glucuronide [periplasm]

358. Glucuronate transport in via proton symport Clopidogrel Acyl-Beta-D-Glucuronide, periplasmatic
   Clopidogrel Acyl-Beta-D-Glucuronide [periplasm] + proton [periplasm] → Clopidogrel Acyl-Beta-D-Glucuronide [cytosol] + proton [cytosol]

359. Chloride diffusion extracellular to periplasm
   Chloride [extracellular space] ⇌ Chloride [periplasm]

360. Major Facilitator(MFS) TCDB:2.A.1.14.6, periplasmatic
   Chloride [periplasm] ⇌ Chloride [cytosol]

361. carbon dioxide diffusion extracellular to periplasm
   Carbon dioxide [extracellular space] ⇌ Carbon dioxide [periplasm]

362. CO2 Transporter via Diffusion, periplasmatic
   Carbon dioxide [periplasm] ⇌ Carbon dioxide [cytosol]

363. Co2+ diffusion extracellular to periplasm
   Co2+ [extracellular space] ⇌ Co2+ [periplasm]

364. cobalt transport in/out via permease (no H+), periplasmatic
   Co2+ [cytosol] ⇌ Co2+ [periplasm]

365. L-Carnitine diffusion extracellular to periplasm
   L-Carnitine [extracellular space] ⇌ L-Carnitine [periplasm]

366. Carnitine/butyrobetaine antiporter, periplasmatic
   L-Carnitine [periplasm] + gamma-butyrobetaine [cytosol] ⇌ L-Carnitine [cytosol] + gamma-butyrobetaine [periplasm]

367. gamma-butyrobetaine diffusion extracellular to periplasm
   gamma-butyrobetaine [extracellular space] ⇌ gamma-butyrobetaine [periplasm]

368. beta-glucuronidase reaction product export cerivastatin-M1, periplasmatic
   cerivastatin-M1 [cytosol] → cerivastatin-M1 [periplasm]

369. cerivastatin-M1 diffusion extracellular to periplasm
   cerivastatin-M1 [extracellular space] ⇌ cerivastatin-M1 [periplasm]

370. beta-glucuronidase reaction product export cerivastatin-M23, periplasmatic
   cerivastatin-M23 [cytosol] → cerivastatin-M23 [periplasm]

371. cerivastatin-M23 diffusion extracellular to periplasm
   cerivastatin-M23 [extracellular space] ⇌ cerivastatin-M23 [periplasm]

372. cytosine diffusion extracellular to periplasm
   cytosine [extracellular space] ⇌ cytosine [periplasm]

373. cytosine transport in via proton symport, periplasmatic
   cytosine [periplasm] + proton [periplasm] → cytosine [cytosol] + proton [cytosol]

374. crotonobetaine diffusion extracellular to periplasm
   crotonobetaine [extracellular space] ⇌ crotonobetaine [periplasm]

375. Crotonobetaine transport, periplasmatic
   crotonobetaine [cytosol] → crotonobetaine [periplasm]

376. Cu2+ diffusion extracellular to periplasm
   Cu2+ [extracellular space] ⇌ Cu2+ [periplasm]

377. Copper transport via ABC system, periplasmatic
   ATP [cytosol] + Cu2+ [periplasm] + Water [cytosol] → ADP [cytosol] + Cu2+ [cytosol] + proton [cytosol] + hydrogenphosphate [cytosol]

378. Copper export via ATPase, periplasmatic
   ATP [cytosol] + Cu2+ [cytosol] + Water [cytosol] → ADP [cytosol] + Cu2+ [periplasm] + proton [cytosol] + hydrogenphosphate [cytosol]

379. cerivastatin-M1-glucuronide diffusion extracellular to periplasm
   cerivastatin-M1-glucuronide [extracellular space] ⇌ cerivastatin-M1-glucuronide [periplasm]

380. Glucuronate transport in via proton symport cerivastatin-M1-glucuronide, periplasmatic
   cerivastatin-M1-glucuronide [periplasm] + proton [periplasm] → cerivastatin-M1-glucuronide [cytosol] + proton [cytosol]

381. cerivastatin-M23-glucuronide diffusion extracellular to periplasm
   cerivastatin-M23-glucuronide [extracellular space] ⇌ cerivastatin-M23-glucuronide [periplasm]

382. Glucuronate transport in via proton symport cerivastatin-M23-glucuronide, periplasmatic
   cerivastatin-M23-glucuronide [periplasm] + proton [periplasm] → cerivastatin-M23-glucuronide [cytosol] + proton [cytosol]

383. Cyanate diffusion extracellular to periplasm
   Cyanate [extracellular space] ⇌ Cyanate [periplasm]

384. Cyanate transport via proton symport, periplasmatic
   Cyanate [periplasm] + proton [periplasm] → Cyanate [cytosol] + proton [cytosol]

385. Cytidine diffusion extracellular to periplasm
   Cytidine [extracellular space] ⇌ Cytidine [periplasm]

386. cytidine transport in via proton symport, periplasmatic
   Cytidine [periplasm] + proton [periplasm] → Cytidine [cytosol] + proton [cytosol]

387. Cytidine Transport in via Sodium Symport, periplasmatic
   Cytidine [periplasm] + Sodium [periplasm] → Cytidine [cytosol] + Sodium [cytosol]

388. Clonazepam diffusion extracellular to periplasm
   Clonazepam [extracellular space] ⇌ Clonazepam [periplasm]

389. Deaminated Amiodarone Glucuronide (M14) diffusion extracellular to periplasm
   Deaminated Amiodarone Glucuronide (M14) [extracellular space] ⇌ Deaminated Amiodarone Glucuronide (M14) [periplasm]

390. Glucuronate transport in via proton symport Deaminated Amiodarone Glucuronide (M14), periplasmatic
   Deaminated Amiodarone Glucuronide (M14) [periplasm] + proton [periplasm] → Deaminated Amiodarone Glucuronide (M14) [cytosol] + proton [cytosol]

391. beta-glucuronidase reaction product export Deaminated Amiodarone (M5), periplasmatic
   Deaminated Amiodarone (M5) [cytosol] → Deaminated Amiodarone (M5) [periplasm]

392. Deaminated Amiodarone (M5) diffusion extracellular to periplasm
   Deaminated Amiodarone (M5) [extracellular space] ⇌ Deaminated Amiodarone (M5) [periplasm]

393. 2-deoxyadenosine diffusion extracellular to periplasm
   2-deoxyadenosine [extracellular space] ⇌ 2-deoxyadenosine [periplasm]

394. deoxyadenosine transport in via proton symport reversible, periplasmatic
   2-deoxyadenosine [periplasm] + proton [periplasm] ⇌ 2-deoxyadenosine [cytosol] + proton [cytosol]

395. Diclofenac Acyl Glucuronide diffusion extracellular to periplasm
   Diclofenac Acyl Glucuronide [extracellular space] ⇌ Diclofenac Acyl Glucuronide [periplasm]

396. Glucuronate transport in via proton symport Diclofenac Acyl Glucuronide, periplasmatic
   Diclofenac Acyl Glucuronide [periplasm] + proton [periplasm] → Diclofenac Acyl Glucuronide [cytosol] + proton [cytosol]

397. beta-glucuronidase reaction product export Diclofenac, periplasmatic
   Diclofenac [cytosol] → Diclofenac [periplasm]

398. Diclofenac diffusion extracellular to periplasm
   Diclofenac [extracellular space] ⇌ Diclofenac [periplasm]

399. Deoxycytidine diffusion extracellular to periplasm
   Deoxycytidine [extracellular space] ⇌ Deoxycytidine [periplasm]

400. deoxycytidine transport in via proton symport reversible, periplasmatic
   Deoxycytidine [periplasm] + proton [periplasm] ⇌ Deoxycytidine [cytosol] + proton [cytosol]

401. Di-N-Desethylamiodarone Glucuronide Conjugate (DDEA_Glc)  diffusion extracellular to periplasm
   Di-N-Desethylamiodarone Glucuronide Conjugate (DDEA_Glc) [extracellular space] ⇌ Di-N-Desethylamiodarone Glucuronide Conjugate (DDEA_Glc) [periplasm]

402. Glucuronate transport in via proton symport Di-N-Desethylamiodarone Glucuronide Conjugate (DDEA_Glc), periplasmatic
   Di-N-Desethylamiodarone Glucuronide Conjugate (DDEA_Glc) [periplasm] + proton [periplasm] → Di-N-Desethylamiodarone Glucuronide Conjugate (DDEA_Glc) [cytosol] + proton [cytosol]

403. beta-glucuronidase reaction product export Di-N-Desethylamiodarone (DDEA), periplasmatic
   Di-N-Desethylamiodarone (DDEA) [cytosol] → Di-N-Desethylamiodarone (DDEA) [periplasm]

404. Di-N-Desethylamiodarone (DDEA)  diffusion extracellular to periplasm
   Di-N-Desethylamiodarone (DDEA) [extracellular space] ⇌ Di-N-Desethylamiodarone (DDEA) [periplasm]

405. Desmethylastemozole Glucuronide diffusion extracellular to periplasm
   Desmethylastemozole Glucuronide [extracellular space] ⇌ Desmethylastemozole Glucuronide [periplasm]

406. Glucuronate transport in via proton symport Desmethylastemozole Glucuronide, periplasmatic
   Desmethylastemozole Glucuronide [periplasm] + proton [periplasm] → Desmethylastemozole Glucuronide [cytosol] + proton [cytosol]

407. beta-glucuronidase reaction product export Desmethylastemizole, periplasmatic
   Desmethylastemizole [cytosol] → Desmethylastemizole [periplasm]

408. Desmethylastemizole diffusion extracellular to periplasm
   Desmethylastemizole [extracellular space] ⇌ Desmethylastemizole [periplasm]

409. Gemcitabine diffusion extracellular to periplasm
   Gemcitabine [extracellular space] ⇌ Gemcitabine [periplasm]

410. Cytidine Deaminase (Gemcitabine), periplasmatic
   Gemcitabine + Water + proton → 2,2-Difluorodeoxyuridine + Ammonium  (periplasm)

411. 2,2-Difluorodeoxyuridine diffusion extracellular to periplasm
   2,2-Difluorodeoxyuridine [extracellular space] ⇌ 2,2-Difluorodeoxyuridine [periplasm]

412. Deoxyguanosine diffusion extracellular to periplasm
   Deoxyguanosine [extracellular space] ⇌ Deoxyguanosine [periplasm]

413. deoxyguanosine transport in via proton symport, periplasmatic
   Deoxyguanosine [periplasm] + proton [periplasm] → Deoxyguanosine [cytosol] + proton [cytosol]

414. 5,6-Dihydro-5-fluorouracil diffusion extracellular to periplasm
   5,6-Dihydro-5-fluorouracil [extracellular space] ⇌ 5,6-Dihydro-5-fluorouracil [periplasm]

415. 5,6-Dihydro 5-Fluoro Uracil Transport via Faciliated Diffusion, periplasmatic
   5,6-Dihydro-5-fluorouracil [periplasm] ⇌ 5,6-Dihydro-5-fluorouracil [cytosol]

416. 2,3-dihydroxicinnamic acid diffusion extracellular to periplasm
   2,3-dihydroxicinnamic acid [extracellular space] ⇌ 2,3-dihydroxicinnamic acid [periplasm]

417. 2,3-dihydroxicinnamic acid transport in via proton symport reversible, periplasmatic
   2,3-dihydroxicinnamic acid [periplasm] + proton [periplasm] ⇌ 2,3-dihydroxicinnamic acid [cytosol] + proton [cytosol]

418. 3-(2,3-Dihydroxyphenyl)propanoate diffusion extracellular to periplasm
   3-(2,3-Dihydroxyphenyl)propanoate [extracellular space] ⇌ 3-(2,3-Dihydroxyphenyl)propanoate [periplasm]

419. 3-(2,3-Dihydroxyphenyl)propanoate transport in via proton symport reversible, periplasmatic
   3-(2,3-Dihydroxyphenyl)propanoate [periplasm] + proton [periplasm] ⇌ 3-(2,3-Dihydroxyphenyl)propanoate [cytosol] + proton [cytosol]

420. Digoxin 16-Glucuronide diffusion extracellular to periplasm
   Digoxin 16-Glucuronide [extracellular space] ⇌ Digoxin 16-Glucuronide [periplasm]

421. Glucuronate transport in via proton symport Digoxin 16-Glucuronide, periplasmatic
   Digoxin 16-Glucuronide [periplasm] + proton [periplasm] → Digoxin 16-Glucuronide [cytosol] + proton [cytosol]

422. beta-glucuronidase reaction product export Digoxin, periplasmatic
   Digoxin [cytosol] → Digoxin [periplasm]

423. Digoxin diffusion extracellular to periplasm
   Digoxin [extracellular space] ⇌ Digoxin [periplasm]

424. Deoxyinosine diffusion extracellular to periplasm
   Deoxyinosine [extracellular space] ⇌ Deoxyinosine [periplasm]

425. deoxyinosine transport in via proton symport, periplasmatic
   Deoxyinosine [periplasm] + proton [periplasm] → Deoxyinosine [cytosol] + proton [cytosol]

426. Deleobuvir Glucuronide diffusion extracellular to periplasm
   Deleobuvir Glucuronide [extracellular space] ⇌ Deleobuvir Glucuronide [periplasm]

427. Glucuronate transport in via proton symport Deleobuvir Glucuronide, periplasmatic
   Deleobuvir Glucuronide [periplasm] + proton [periplasm] → Deleobuvir Glucuronide [cytosol] + proton [cytosol]

428. beta-glucuronidase reaction product export Deleobuvir, periplasmatic
   Deleobuvir [cytosol] → Deleobuvir [periplasm]

429. Deleobuvir diffusion extracellular to periplasm
   Deleobuvir [extracellular space] ⇌ Deleobuvir [periplasm]

430. Dimethylamine diffusion extracellular to periplasm
   Dimethylamine [extracellular space] ⇌ Dimethylamine [periplasm]

431. Dimethylamine transport via proton symport, reversible, periplasmatic
   Dimethylamine [periplasm] + proton [periplasm] ⇌ Dimethylamine [cytosol] + proton [cytosol]

432. Dimethyl sulfoxide diffusion extracellular to periplasm
   Dimethyl sulfoxide [extracellular space] ⇌ Dimethyl sulfoxide [periplasm]

433. Dimethyl sulfide diffusion extracellular to periplasm
   Dimethyl sulfide [extracellular space] ⇌ Dimethyl sulfide [periplasm]

434. beta-glucuronidase reaction product export 5-O-Desmethyl Donepezil, periplasmatic
   5-O-Desmethyl Donepezil [cytosol] → 5-O-Desmethyl Donepezil [periplasm]

435. 5-O-Desmethyl Donepezil diffusion extracellular to periplasm
   5-O-Desmethyl Donepezil [extracellular space] ⇌ 5-O-Desmethyl Donepezil [periplasm]

436. beta-glucuronidase reaction product export 6-O-Desmethyldonepezil, periplasmatic
   6-O-Desmethyldonepezil [cytosol] → 6-O-Desmethyldonepezil [periplasm]

437. 6-O-Desmethyldonepezil diffusion extracellular to periplasm
   6-O-Desmethyldonepezil [extracellular space] ⇌ 6-O-Desmethyldonepezil [periplasm]

438. Donepezil Metabolite M11 diffusion extracellular to periplasm
   Donepezil Metabolite M11 [extracellular space] ⇌ Donepezil Metabolite M11 [periplasm]

439. Glucuronate transport in via proton symport Donepezil Metabolite M11, periplasmatic
   Donepezil Metabolite M11 [periplasm] + proton [periplasm] → Donepezil Metabolite M11 [cytosol] + proton [cytosol]

440. Donepezil Metabolite M12 diffusion extracellular to periplasm
   Donepezil Metabolite M12 [extracellular space] ⇌ Donepezil Metabolite M12 [periplasm]

441. Glucuronate transport in via proton symport Donepezil Metabolite M12, periplasmatic
   Donepezil Metabolite M12 [periplasm] + proton [periplasm] → Donepezil Metabolite M12 [cytosol] + proton [cytosol]

442. Donepezil Metabolite M13 diffusion extracellular to periplasm
   Donepezil Metabolite M13 [extracellular space] ⇌ Donepezil Metabolite M13 [periplasm]

443. Glucuronate transport in via proton symport Donepezil Metabolite M13, periplasmatic
   Donepezil Metabolite M13 [periplasm] + proton [periplasm] → Donepezil Metabolite M13 [cytosol] + proton [cytosol]

444. Donepezil Metabolite M14 diffusion extracellular to periplasm
   Donepezil Metabolite M14 [extracellular space] ⇌ Donepezil Metabolite M14 [periplasm]

445. Glucuronate transport in via proton symport Donepezil Metabolite M14, periplasmatic
   Donepezil Metabolite M14 [periplasm] + proton [periplasm] → Donepezil Metabolite M14 [cytosol] + proton [cytosol]

446. beta-glucuronidase reaction product export Donepezil Metabolite M9, periplasmatic
   Donepezil Metabolite M9 [cytosol] → Donepezil Metabolite M9 [periplasm]

447. Donepezil Metabolite M9 diffusion extracellular to periplasm
   Donepezil Metabolite M9 [extracellular space] ⇌ Donepezil Metabolite M9 [periplasm]

448. Etravarine Dihydroxylated Glucuronide diffusion extracellular to periplasm
   Etravarine Dihydroxylated Glucuronide [extracellular space] ⇌ Etravarine Dihydroxylated Glucuronide [periplasm]

449. Glucuronate transport in via proton symport Etravarine Dihydroxylated Glucuronide, periplasmatic
   Etravarine Dihydroxylated Glucuronide [periplasm] + proton [periplasm] → Etravarine Dihydroxylated Glucuronide [cytosol] + proton [cytosol]

450. beta-glucuronidase reaction product export Etravarine Dihydroxylated (M4  M5  M6), periplasmatic
   Etravarine Dihydroxylated (M4, M5, M6) [cytosol] → Etravarine Dihydroxylated (M4, M5, M6) [periplasm]

Subsystem: Transport, periplasmatic